A KEGG organism pathway
Organism: Mesorhizobium sp. M9A.F.Ca.ET.002.03.1.2 (Prokaryotes > Bacteria > Alphaproteobacteria > Mesorhizobium)
Derived from the reference map by orthology, which does not show that the pathway is active here.

Reaction sequence 1:
Step 1: Acetyl-[acyl-carrier protein] + Malonyl-[acyl-carrier protein] => Acetoacetyl-[acp]. Acetyl-[acyl-carrier protein] + Malonyl-[acyl-carrier protein] <=> Acetoacetyl-[acp] + CO2 + Acyl-carrier protein (R04355, EC 2.3.1.179, 2.3.1.41). Catalysed by 3-oxoacyl-[acyl-carrier-protein] synthase I: EJ066_11080, EJ066_17680; 3-oxoacyl-[acyl-carrier-protein] synthase II: fabF (EJ066_19115), EJ066_25435, EJ066_25440.
Step 2: Acetoacetyl-[acp] => (3R)-3-Hydroxybutanoyl-[acyl-carrier protein]. (3R)-3-Hydroxybutanoyl-[acyl-carrier protein] + NADP+ <=> Acetoacetyl-[acp] + NADPH + H+ (R04533, EC 1.1.1.100). Catalysed by 3-oxoacyl-[acyl-carrier protein] reductase: EJ066_01165, EJ066_05460, EJ066_08740, fabG (EJ066_19105), EJ066_21020, EJ066_22495, EJ066_23540, EJ066_26885, EJ066_28735, EJ066_29595, EJ066_31015.
Step 3: (3R)-3-Hydroxybutanoyl-[acyl-carrier protein] => But-2-enoyl-[acyl-carrier protein]. (3R)-3-Hydroxybutanoyl-[acyl-carrier protein] <=> But-2-enoyl-[acyl-carrier protein] + H2O (R04428, EC 4.2.1.59). Catalysed by 3-hydroxyacyl-[acyl-carrier protein] dehydratase / trans-2-decenoyl-[acyl-carrier protein] isomerase: fabA (EJ066_11085); 3-hydroxyacyl-[acyl-carrier-protein] dehydratase: fabZ (EJ066_23110).
Step 4: But-2-enoyl-[acyl-carrier protein] => Butyryl-[acp]. Butyryl-[acp] + NAD+ <=> But-2-enoyl-[acyl-carrier protein] + NADH + H+ (R04429, EC 1.3.1.9). Catalysed by enoyl-[acyl-carrier protein] reductase I: fabI (EJ066_11075), fabI (EJ066_16350). Alternatively: Butyryl-[acp] + NADP+ <=> But-2-enoyl-[acyl-carrier protein] + NADPH + H+ (R04430, EC 1.3.1.10). Catalysed by enoyl-[acyl-carrier protein] reductase I: fabI.
Step 5: Butyryl-[acp] + Malonyl-[acyl-carrier protein] => 3-Oxohexanoyl-[acp]. Butyryl-[acp] + Malonyl-[acyl-carrier protein] <=> 3-Oxohexanoyl-[acp] + CO2 + Acyl-carrier protein (R04952, EC 2.3.1.179, 2.3.1.41). Catalysed by 3-oxoacyl-[acyl-carrier-protein] synthase I: EJ066_11080, EJ066_17680; 3-oxoacyl-[acyl-carrier-protein] synthase II: fabF, EJ066_25435, EJ066_25440.
Step 6: 3-Oxohexanoyl-[acp] => (3R)-3-Hydroxyhexanoyl-[acyl-carrier protein]. (3R)-3-Hydroxyhexanoyl-[acyl-carrier protein] + NADP+ <=> 3-Oxohexanoyl-[acp] + NADPH + H+ (R04953, EC 1.1.1.100). Catalysed by 3-oxoacyl-[acyl-carrier protein] reductase: EJ066_01165, EJ066_05460, EJ066_08740, fabG, EJ066_21020, EJ066_22495, EJ066_23540, EJ066_26885, EJ066_28735, EJ066_29595, EJ066_31015.
Step 7: (3R)-3-Hydroxyhexanoyl-[acyl-carrier protein] => trans-Hex-2-enoyl-[acp]. (3R)-3-Hydroxyhexanoyl-[acyl-carrier protein] <=> trans-Hex-2-enoyl-[acp] + H2O (R04954, EC 4.2.1.59). Catalysed by 3-hydroxyacyl-[acyl-carrier protein] dehydratase / trans-2-decenoyl-[acyl-carrier protein] isomerase: fabA; 3-hydroxyacyl-[acyl-carrier-protein] dehydratase: fabZ.
Step 8: trans-Hex-2-enoyl-[acp] => Hexanoyl-[acp]. Hexanoyl-[acp] + NAD+ <=> trans-Hex-2-enoyl-[acp] + NADH + H+ (R04955, EC 1.3.1.9). Catalysed by enoyl-[acyl-carrier protein] reductase I: fabI. Alternatively: Hexanoyl-[acp] + NADP+ <=> trans-Hex-2-enoyl-[acp] + NADPH + H+ (R04956, EC 1.3.1.10). Catalysed by enoyl-[acyl-carrier protein] reductase I: fabI.
Step 9: Hexanoyl-[acp] + Malonyl-[acyl-carrier protein] => 3-Oxooctanoyl-[acp]. Hexanoyl-[acp] + Malonyl-[acyl-carrier protein] <=> 3-Oxooctanoyl-[acp] + CO2 + Acyl-carrier protein (R04957, EC 2.3.1.179, 2.3.1.41). Catalysed by 3-oxoacyl-[acyl-carrier-protein] synthase I: EJ066_11080, EJ066_17680; 3-oxoacyl-[acyl-carrier-protein] synthase II: fabF, EJ066_25435, EJ066_25440.
Step 10: 3-Oxooctanoyl-[acp] => (3R)-3-Hydroxyoctanoyl-[acyl-carrier protein]. (3R)-3-Hydroxyoctanoyl-[acyl-carrier protein] + NADP+ <=> 3-Oxooctanoyl-[acp] + NADPH + H+ (R04536, EC 1.1.1.100). Catalysed by 3-oxoacyl-[acyl-carrier protein] reductase: EJ066_01165, EJ066_05460, EJ066_08740, fabG, EJ066_21020, EJ066_22495, EJ066_23540, EJ066_26885, EJ066_28735, EJ066_29595, EJ066_31015.
Step 11: (3R)-3-Hydroxyoctanoyl-[acyl-carrier protein] => trans-Oct-2-enoyl-[acp]. (3R)-3-Hydroxyoctanoyl-[acyl-carrier protein] <=> trans-Oct-2-enoyl-[acp] + H2O (R04537, EC 4.2.1.59). Catalysed by 3-hydroxyacyl-[acyl-carrier protein] dehydratase / trans-2-decenoyl-[acyl-carrier protein] isomerase: fabA; 3-hydroxyacyl-[acyl-carrier-protein] dehydratase: fabZ.
Step 12: trans-Oct-2-enoyl-[acp] => Octanoyl-[acp]. Octanoyl-[acp] + NAD+ <=> trans-Oct-2-enoyl-[acp] + NADH + H+ (R04958, EC 1.3.1.9). Catalysed by enoyl-[acyl-carrier protein] reductase I: fabI. Alternatively: Octanoyl-[acp] + NADP+ <=> trans-Oct-2-enoyl-[acp] + NADPH + H+ (R04959, EC 1.3.1.10). Catalysed by enoyl-[acyl-carrier protein] reductase I: fabI.
Step 13: Octanoyl-[acp] + Malonyl-[acyl-carrier protein] => 3-Oxodecanoyl-[acp]. Octanoyl-[acp] + Malonyl-[acyl-carrier protein] <=> 3-Oxodecanoyl-[acp] + CO2 + Acyl-carrier protein (R04960, EC 2.3.1.179, 2.3.1.41). Catalysed by 3-oxoacyl-[acyl-carrier-protein] synthase I: EJ066_11080, EJ066_17680; 3-oxoacyl-[acyl-carrier-protein] synthase II: fabF, EJ066_25435, EJ066_25440.
Step 14: 3-Oxodecanoyl-[acp] => (3R)-3-Hydroxydecanoyl-[acyl-carrier protein]. (3R)-3-Hydroxydecanoyl-[acyl-carrier protein] + NADP+ <=> 3-Oxodecanoyl-[acp] + NADPH (R04534, EC 1.1.1.100). Catalysed by 3-oxoacyl-[acyl-carrier protein] reductase: EJ066_01165, EJ066_05460, EJ066_08740, fabG, EJ066_21020, EJ066_22495, EJ066_23540, EJ066_26885, EJ066_28735, EJ066_29595, EJ066_31015.
Step 15: (3R)-3-Hydroxydecanoyl-[acyl-carrier protein] => trans-Dec-2-enoyl-[acp]. (3R)-3-Hydroxydecanoyl-[acyl-carrier protein] <=> trans-Dec-2-enoyl-[acp] + H2O (R04535, EC 4.2.1.59). Catalysed by 3-hydroxyacyl-[acyl-carrier protein] dehydratase / trans-2-decenoyl-[acyl-carrier protein] isomerase: fabA; 3-hydroxyacyl-[acyl-carrier-protein] dehydratase: fabZ.
Step 16: trans-Dec-2-enoyl-[acp] => Decanoyl-[acp]. Decanoyl-[acp] + NAD+ <=> trans-Dec-2-enoyl-[acp] + NADH + H+ (R04961, EC 1.3.1.9). Catalysed by enoyl-[acyl-carrier protein] reductase I: fabI. Alternatively: Decanoyl-[acp] + NADP+ <=> trans-Dec-2-enoyl-[acp] + NADPH + H+ (R04962, EC 1.3.1.10). Catalysed by enoyl-[acyl-carrier protein] reductase I: fabI.
Step 17: Decanoyl-[acp] + Malonyl-[acyl-carrier protein] => 3-Oxododecanoyl-[acp]. Decanoyl-[acp] + Malonyl-[acyl-carrier protein] <=> 3-Oxododecanoyl-[acp] + CO2 + Acyl-carrier protein (R04963, EC 2.3.1.179, 2.3.1.41). Catalysed by 3-oxoacyl-[acyl-carrier-protein] synthase I: EJ066_11080, EJ066_17680; 3-oxoacyl-[acyl-carrier-protein] synthase II: fabF, EJ066_25435, EJ066_25440.
Step 18: 3-Oxododecanoyl-[acp] => (3R)-3-Hydroxydodecanoyl-[acyl-carrier protein]. (3R)-3-Hydroxydodecanoyl-[acyl-carrier protein] + NADP+ <=> 3-Oxododecanoyl-[acp] + NADPH + H+ (R04964, EC 1.1.1.100). Catalysed by 3-oxoacyl-[acyl-carrier protein] reductase: EJ066_01165, EJ066_05460, EJ066_08740, fabG, EJ066_21020, EJ066_22495, EJ066_23540, EJ066_26885, EJ066_28735, EJ066_29595, EJ066_31015.
Step 19: (3R)-3-Hydroxydodecanoyl-[acyl-carrier protein] => trans-Dodec-2-enoyl-[acp]. (3R)-3-Hydroxydodecanoyl-[acyl-carrier protein] <=> trans-Dodec-2-enoyl-[acp] + H2O (R04965, EC 4.2.1.59). Catalysed by 3-hydroxyacyl-[acyl-carrier protein] dehydratase / trans-2-decenoyl-[acyl-carrier protein] isomerase: fabA; 3-hydroxyacyl-[acyl-carrier-protein] dehydratase: fabZ.
Step 20: trans-Dodec-2-enoyl-[acp] => Dodecanoyl-[acyl-carrier protein]. Dodecanoyl-[acyl-carrier protein] + NAD+ <=> trans-Dodec-2-enoyl-[acp] + NADH + H+ (R04724, EC 1.3.1.9). Catalysed by enoyl-[acyl-carrier protein] reductase I: fabI. Alternatively: Dodecanoyl-[acyl-carrier protein] + NADP+ <=> trans-Dodec-2-enoyl-[acp] + NADPH + H+ (R04725, EC 1.3.1.10). Catalysed by enoyl-[acyl-carrier protein] reductase I: fabI.
Step 21: Dodecanoyl-[acyl-carrier protein] + Malonyl-[acyl-carrier protein] => 3-Oxotetradecanoyl-[acp]. Dodecanoyl-[acyl-carrier protein] + Malonyl-[acyl-carrier protein] <=> 3-Oxotetradecanoyl-[acp] + CO2 + Acyl-carrier protein (R04726, EC 2.3.1.179, 2.3.1.41). Catalysed by 3-oxoacyl-[acyl-carrier-protein] synthase I: EJ066_11080, EJ066_17680; 3-oxoacyl-[acyl-carrier-protein] synthase II: fabF, EJ066_25435, EJ066_25440.
Step 22: 3-Oxotetradecanoyl-[acp] => (3R)-3-Hydroxytetradecanoyl-[acyl-carrier protein]. (3R)-3-Hydroxytetradecanoyl-[acyl-carrier protein] + NADP+ <=> 3-Oxotetradecanoyl-[acp] + NADPH + H+ (R04566, EC 1.1.1.100). Catalysed by 3-oxoacyl-[acyl-carrier protein] reductase: EJ066_01165, EJ066_05460, EJ066_08740, fabG, EJ066_21020, EJ066_22495, EJ066_23540, EJ066_26885, EJ066_28735, EJ066_29595, EJ066_31015.
Step 23: (3R)-3-Hydroxytetradecanoyl-[acyl-carrier protein] => trans-Tetradec-2-enoyl-[acp]. (3R)-3-Hydroxytetradecanoyl-[acyl-carrier protein] <=> trans-Tetradec-2-enoyl-[acp] + H2O (R04568, EC 4.2.1.59). Catalysed by 3-hydroxyacyl-[acyl-carrier protein] dehydratase / trans-2-decenoyl-[acyl-carrier protein] isomerase: fabA; 3-hydroxyacyl-[acyl-carrier-protein] dehydratase: fabZ.
Step 24: trans-Tetradec-2-enoyl-[acp] => Tetradecanoyl-[acp]. Tetradecanoyl-[acp] + NAD+ <=> trans-Tetradec-2-enoyl-[acp] + NADH + H+ (R04966, EC 1.3.1.9). Catalysed by enoyl-[acyl-carrier protein] reductase I: fabI. Alternatively: Tetradecanoyl-[acp] + NADP+ <=> trans-Tetradec-2-enoyl-[acp] + NADPH + H+ (R04967, EC 1.3.1.10). Catalysed by enoyl-[acyl-carrier protein] reductase I: fabI.
Step 25: Tetradecanoyl-[acp] + Malonyl-[acyl-carrier protein] => 3-Oxohexadecanoyl-[acp]. Tetradecanoyl-[acp] + Malonyl-[acyl-carrier protein] <=> 3-Oxohexadecanoyl-[acp] + CO2 + Acyl-carrier protein (R04968, EC 2.3.1.179, 2.3.1.41). Catalysed by 3-oxoacyl-[acyl-carrier-protein] synthase I: EJ066_11080, EJ066_17680; 3-oxoacyl-[acyl-carrier-protein] synthase II: fabF, EJ066_25435, EJ066_25440.
Step 26: 3-Oxohexadecanoyl-[acp] => (3R)-3-Hydroxypalmitoyl-[acyl-carrier protein]. (3R)-3-Hydroxypalmitoyl-[acyl-carrier protein] + NADP+ <=> 3-Oxohexadecanoyl-[acp] + NADPH + H+ (R04543, EC 1.1.1.100). Catalysed by 3-oxoacyl-[acyl-carrier protein] reductase: EJ066_01165, EJ066_05460, EJ066_08740, fabG, EJ066_21020, EJ066_22495, EJ066_23540, EJ066_26885, EJ066_28735, EJ066_29595, EJ066_31015.
Step 27: (3R)-3-Hydroxypalmitoyl-[acyl-carrier protein] => trans-Hexadec-2-enoyl-[acp]. (3R)-3-Hydroxypalmitoyl-[acyl-carrier protein] <=> trans-Hexadec-2-enoyl-[acp] + H2O (R04544, EC 4.2.1.59). Catalysed by 3-hydroxyacyl-[acyl-carrier protein] dehydratase / trans-2-decenoyl-[acyl-carrier protein] isomerase: fabA; 3-hydroxyacyl-[acyl-carrier-protein] dehydratase: fabZ.
Step 28: trans-Hexadec-2-enoyl-[acp] => Hexadecanoyl-[acp]. Hexadecanoyl-[acp] + NAD+ <=> trans-Hexadec-2-enoyl-[acp] + NADH + H+ (R04969, EC 1.3.1.9). Catalysed by enoyl-[acyl-carrier protein] reductase I: fabI. Alternatively: Hexadecanoyl-[acp] + NADP+ <=> trans-Hexadec-2-enoyl-[acp] + NADPH + H+ (R04970, EC 1.3.1.10). Catalysed by enoyl-[acyl-carrier protein] reductase I: fabI.

Reaction sequence 2 (genes listed for only part of it):
Step 1: Acetyl-CoA => Malonyl-CoA. ATP + Acetyl-CoA + HCO3- <=> ADP + Orthophosphate + Malonyl-CoA (R00742, EC 6.4.1.2). Catalysed by acetyl-CoA carboxylase, biotin carboxylase subunit: accC (EJ066_24640), EJ066_29145; acetyl-CoA carboxylase carboxyl transferase subunit alpha: EJ066_03925; acetyl-CoA carboxylase carboxyl transferase subunit beta: EJ066_09225; acetyl-CoA carboxylase biotin carboxyl carrier protein: EJ066_24635, EJ066_29150.
Step 2: Malonyl-CoA => Malonyl-[acyl-carrier protein]. Malonyl-CoA + Acyl-carrier protein <=> CoA + Malonyl-[acyl-carrier protein] (R01626, EC 2.3.1.39). Catalysed by [acyl-carrier-protein] S-malonyltransferase: fabD (EJ066_19100).
Step 3: From the substrate of step 1: Acetyl-CoA => Acetyl-[acyl-carrier protein]. Reaction R01624. No gene is listed for this step.
Step 4: Acetyl-[acyl-carrier protein] + Malonyl-[acyl-carrier protein] => Acetoacetyl-[acp]. Reaction R04355 (EJ066_11080, EJ066_17680, fabF, EJ066_25435, EJ066_25440), as in step 1 of reaction sequence 1.
  Alternative to steps 3-4: Acetyl-CoA + Malonyl-[acyl-carrier protein] => Acetoacetyl-[acp]. Acetyl-CoA + Malonyl-[acyl-carrier protein] <=> Acetoacetyl-[acp] + CoA + CO2 (R10707, EC 2.3.1.180). Catalysed by 3-oxoacyl-[acyl-carrier-protein] synthase III: EJ066_13900, EJ066_20740.

Reaction sequence 3 (genes listed for only part of it):
Step 1: Palmitoyl-CoA => trans-Hexadec-2-enoyl-CoA. Palmitoyl-CoA + FAD <=> trans-Hexadec-2-enoyl-CoA + FADH2 (R01279, EC 1.3.8.7, 1.3.8.8). Catalysed by acyl-CoA dehydrogenase: EJ066_09375, EJ066_14805; long-chain-acyl-CoA dehydrogenase: EJ066_11305.
Step 2: trans-Hexadec-2-enoyl-CoA <=> (S)-3-Hydroxyhexadecanoyl-CoA. (S)-3-Hydroxyhexadecanoyl-CoA <=> trans-Hexadec-2-enoyl-CoA + H2O (R04738, EC 4.2.1.17). Catalysed by enoyl-CoA hydratase: EJ066_11135; 3-hydroxyacyl-CoA dehydrogenase / enoyl-CoA hydratase / 3-hydroxybutyryl-CoA epimerase: EJ066_11315.
Step 3: (S)-3-Hydroxyhexadecanoyl-CoA <=> 3-Oxopalmitoyl-CoA. (S)-3-Hydroxyhexadecanoyl-CoA + NAD+ <=> 3-Oxopalmitoyl-CoA + NADH + H+ (R04737, EC 1.1.1.35). Catalysed by 3-hydroxyacyl-CoA dehydrogenase / enoyl-CoA hydratase / 3-hydroxybutyryl-CoA epimerase: EJ066_11315; 3-hydroxyacyl-CoA dehydrogenase: EJ066_06190.
Step 4: 3-Oxopalmitoyl-CoA <=> Tetradecanoyl-CoA + Acetyl-CoA. Reaction R03991. No gene is listed for this step.
Step 5: Tetradecanoyl-CoA => trans-Tetradec-2-enoyl-CoA. Tetradecanoyl-CoA + FAD <=> trans-Tetradec-2-enoyl-CoA + FADH2 (R03990, EC 1.3.8.7, 1.3.8.8). Catalysed by acyl-CoA dehydrogenase: EJ066_09375, EJ066_14805; long-chain-acyl-CoA dehydrogenase: EJ066_11305.
Step 6: trans-Tetradec-2-enoyl-CoA <=> (S)-3-Hydroxytetradecanoyl-CoA. (S)-3-Hydroxytetradecanoyl-CoA <=> trans-Tetradec-2-enoyl-CoA + H2O (R04740, EC 4.2.1.17). Catalysed by enoyl-CoA hydratase: EJ066_11135; 3-hydroxyacyl-CoA dehydrogenase / enoyl-CoA hydratase / 3-hydroxybutyryl-CoA epimerase: EJ066_11315.
Step 7: (S)-3-Hydroxytetradecanoyl-CoA <=> 3-Oxotetradecanoyl-CoA. (S)-3-Hydroxytetradecanoyl-CoA + NAD+ <=> 3-Oxotetradecanoyl-CoA + NADH (R04739, EC 1.1.1.35). Catalysed by 3-hydroxyacyl-CoA dehydrogenase / enoyl-CoA hydratase / 3-hydroxybutyryl-CoA epimerase: EJ066_11315; 3-hydroxyacyl-CoA dehydrogenase: EJ066_06190.
Step 8: 3-Oxotetradecanoyl-CoA <=> Lauroyl-CoA + Acetyl-CoA. Reaction R03858. No gene is listed for this step.
Step 9: Lauroyl-CoA => 2-trans-Dodecenoyl-CoA. Lauroyl-CoA + FAD <=> 2-trans-Dodecenoyl-CoA + FADH2 (R03857, EC 1.3.8.7, 1.3.8.8). Catalysed by acyl-CoA dehydrogenase: EJ066_09375, EJ066_14805; long-chain-acyl-CoA dehydrogenase: EJ066_11305.
Step 10: 2-trans-Dodecenoyl-CoA <=> (S)-3-Hydroxydodecanoyl-CoA. (S)-3-Hydroxydodecanoyl-CoA <=> 2-trans-Dodecenoyl-CoA + H2O (R04170, EC 4.2.1.17). Catalysed by enoyl-CoA hydratase: EJ066_11135; 3-hydroxyacyl-CoA dehydrogenase / enoyl-CoA hydratase / 3-hydroxybutyryl-CoA epimerase: EJ066_11315.
Step 11: (S)-3-Hydroxydodecanoyl-CoA <=> 3-Oxododecanoyl-CoA. (S)-3-Hydroxydodecanoyl-CoA + NAD+ <=> 3-Oxododecanoyl-CoA + NADH + H+ (R04741, EC 1.1.1.35). Catalysed by 3-hydroxyacyl-CoA dehydrogenase / enoyl-CoA hydratase / 3-hydroxybutyryl-CoA epimerase: EJ066_11315; 3-hydroxyacyl-CoA dehydrogenase: EJ066_06190.
Step 12: 3-Oxododecanoyl-CoA <=> Decanoyl-CoA + Acetyl-CoA. Reaction R04742. No gene is listed for this step.
Step 13: Decanoyl-CoA => trans-Dec-2-enoyl-CoA. Decanoyl-CoA + FAD <=> trans-Dec-2-enoyl-CoA + FADH2 (R04754, EC 1.3.8.7, 1.3.8.8). Catalysed by acyl-CoA dehydrogenase: EJ066_09375, EJ066_14805; long-chain-acyl-CoA dehydrogenase: EJ066_11305.
Step 14: trans-Dec-2-enoyl-CoA <=> (S)-Hydroxydecanoyl-CoA. (S)-Hydroxydecanoyl-CoA <=> trans-Dec-2-enoyl-CoA + H2O (R04744, EC 4.2.1.17). Catalysed by enoyl-CoA hydratase: EJ066_11135; 3-hydroxyacyl-CoA dehydrogenase / enoyl-CoA hydratase / 3-hydroxybutyryl-CoA epimerase: EJ066_11315.
Step 15: (S)-Hydroxydecanoyl-CoA <=> 3-Oxodecanoyl-CoA. (S)-Hydroxydecanoyl-CoA + NAD+ <=> 3-Oxodecanoyl-CoA + NADH + H+ (R04743, EC 1.1.1.35). Catalysed by 3-hydroxyacyl-CoA dehydrogenase: EJ066_06190.
Step 16: 3-Oxodecanoyl-CoA <=> Octanoyl-CoA + Acetyl-CoA. Reaction R03778. No gene is listed for this step.
Step 17: Octanoyl-CoA => trans-Oct-2-enoyl-CoA. Octanoyl-CoA + FAD <=> trans-Oct-2-enoyl-CoA + FADH2 (R03777, EC 1.3.8.7, 1.3.8.8). Catalysed by acyl-CoA dehydrogenase: EJ066_09375, EJ066_14805; long-chain-acyl-CoA dehydrogenase: EJ066_11305.
Step 18: trans-Oct-2-enoyl-CoA <=> (S)-3-Hydroxyoctanoyl-CoA. (S)-3-Hydroxyoctanoyl-CoA <=> trans-Oct-2-enoyl-CoA + H2O (R04746, EC 4.2.1.17). Catalysed by enoyl-CoA hydratase: EJ066_11135; 3-hydroxyacyl-CoA dehydrogenase / enoyl-CoA hydratase / 3-hydroxybutyryl-CoA epimerase: EJ066_11315.
Step 19: (S)-3-Hydroxyoctanoyl-CoA <=> 3-Oxooctanoyl-CoA. (S)-3-Hydroxyoctanoyl-CoA + NAD+ <=> 3-Oxooctanoyl-CoA + NADH + H+ (R04745, EC 1.1.1.35). Catalysed by 3-hydroxyacyl-CoA dehydrogenase / enoyl-CoA hydratase / 3-hydroxybutyryl-CoA epimerase: EJ066_11315; 3-hydroxyacyl-CoA dehydrogenase: EJ066_06190.
Step 20: 3-Oxooctanoyl-CoA <=> Hexanoyl-CoA + Acetyl-CoA. Reaction R04747. No gene is listed for this step.
Step 21: Hexanoyl-CoA => trans-Hex-2-enoyl-CoA. Hexanoyl-CoA + FAD <=> trans-Hex-2-enoyl-CoA + FADH2 (R04751, EC 1.3.8.7, 1.3.8.8). Catalysed by acyl-CoA dehydrogenase: EJ066_09375, EJ066_14805; long-chain-acyl-CoA dehydrogenase: EJ066_11305.
Step 22: trans-Hex-2-enoyl-CoA <=> (S)-Hydroxyhexanoyl-CoA. (S)-Hydroxyhexanoyl-CoA <=> trans-Hex-2-enoyl-CoA + H2O (R04749, EC 4.2.1.17). Catalysed by enoyl-CoA hydratase: EJ066_11135; 3-hydroxyacyl-CoA dehydrogenase / enoyl-CoA hydratase / 3-hydroxybutyryl-CoA epimerase: EJ066_11315.
Step 23: (S)-Hydroxyhexanoyl-CoA <=> 3-Oxohexanoyl-CoA. (S)-Hydroxyhexanoyl-CoA + NAD+ <=> 3-Oxohexanoyl-CoA + NADH + H+ (R04748, EC 1.1.1.35). Catalysed by 3-hydroxyacyl-CoA dehydrogenase / enoyl-CoA hydratase / 3-hydroxybutyryl-CoA epimerase: EJ066_11315; 3-hydroxyacyl-CoA dehydrogenase: EJ066_06190.
Step 24: 3-Oxohexanoyl-CoA <=> Butanoyl-CoA + Acetyl-CoA. Acetyl-CoA + Butanoyl-CoA <=> CoA + 3-Oxohexanoyl-CoA (R01177, EC 2.3.1.9). Catalysed by acetyl-CoA C-acetyltransferase: EJ066_04840, EJ066_11310, EJ066_18305.
Step 25: Butanoyl-CoA <=> Crotonoyl-CoA. Butanoyl-CoA + FAD <=> FADH2 + Crotonoyl-CoA (R01175, EC 1.3.8.7). Catalysed by acyl-CoA dehydrogenase: EJ066_09375, EJ066_14805.
Step 26: Crotonoyl-CoA <=> (S)-3-Hydroxybutanoyl-CoA. (S)-3-Hydroxybutanoyl-CoA <=> Crotonoyl-CoA + H2O (R03026, EC 4.2.1.17). Catalysed by enoyl-CoA hydratase: EJ066_11135; 3-hydroxyacyl-CoA dehydrogenase / enoyl-CoA hydratase / 3-hydroxybutyryl-CoA epimerase: EJ066_11315.
Step 27: (S)-3-Hydroxybutanoyl-CoA <=> Acetoacetyl-CoA. (S)-3-Hydroxybutanoyl-CoA + NAD+ <=> Acetoacetyl-CoA + NADH + H+ (R01975, EC 1.1.1.35). Catalysed by 3-hydroxyacyl-CoA dehydrogenase / enoyl-CoA hydratase / 3-hydroxybutyryl-CoA epimerase: EJ066_11315; 3-hydroxyacyl-CoA dehydrogenase: EJ066_06190.
Step 28: Acetoacetyl-CoA <=> Acetyl-CoA. 2 Acetyl-CoA <=> CoA + Acetoacetyl-CoA (R00238, EC 2.3.1.9). Catalysed by acetyl-CoA C-acetyltransferase: EJ066_04840, EJ066_11310, EJ066_18305.

Further reactions:
  Hexadecanoic acid => Palmitoyl-CoA. ATP + Hexadecanoic acid + CoA <=> AMP + Palmitoyl-CoA + Diphosphate (R01280, EC 6.2.1.3). Catalysed by long-chain-fatty-acid---CoA ligase: EJ066_10555.
  Hexadecanoyl-[acp] => 3-Oxostearoyl-[acp]. Hexadecanoyl-[acp] + Malonyl-[acyl-carrier protein] <=> 3-Oxostearoyl-[acp] + Acyl-carrier protein + CO2 (R07762, EC 2.3.1.179, 2.3.1.41). Catalysed by 3-oxoacyl-[acyl-carrier-protein] synthase I: EJ066_11080, EJ066_17680; 3-oxoacyl-[acyl-carrier-protein] synthase II: fabF, EJ066_25435, EJ066_25440.
  3-Oxostearoyl-[acp] => (3R)-3-Hydroxyoctadecanoyl-[acyl-carrier protein]. 3-Oxostearoyl-[acp] + NADPH + H+ <=> (3R)-3-Hydroxyoctadecanoyl-[acyl-carrier protein] + NADP+ (R07763, EC 1.1.1.100). Catalysed by 3-oxoacyl-[acyl-carrier protein] reductase: EJ066_01165, EJ066_05460, EJ066_08740, fabG, EJ066_21020, EJ066_22495, EJ066_23540, EJ066_26885, EJ066_28735, EJ066_29595, EJ066_31015.
  (3R)-3-Hydroxyoctadecanoyl-[acyl-carrier protein] => (2E)-Octadecenoyl-[acp]. (3R)-3-Hydroxyoctadecanoyl-[acyl-carrier protein] <=> (2E)-Octadecenoyl-[acp] + H2O (R07764, EC 2.3.1.-, 4.2.1.-). Catalysed by 3-hydroxyacyl-[acyl-carrier-protein] dehydratase: fabZ.
  (2E)-Octadecenoyl-[acp] => Octadecanoyl-[acyl-carrier protein]. (2E)-Octadecenoyl-[acp] + NADH + H+ <=> Octadecanoyl-[acyl-carrier protein] + NAD+ (R07765, EC 1.3.1.9). Catalysed by enoyl-[acyl-carrier protein] reductase I: fabI.

Name of this pathway: Fatty acid metabolism - Mesorhizobium sp. M9A.F.Ca.ET.002.03.1.2
KEGG pathway mesm01212
Class: Pathway map

Modules complete in this genome:
  beta-Oxidation, acyl-CoA synthesis (M00086)
  Fatty acid biosynthesis, initiation (M00082)
  Fatty acid biosynthesis, elongation (M00083)
